One subsystem of Path2Models BMID000000140975, a genome-scale metabolic model of Thermosynechococcus elongatus (strain BP-1): 7 reactions and 10 genes.
The model assigns no subsystems; reactions are grouped by the KEGG pathway of their KEGG reaction, so a group may be only a fragment of its pathway. Arrows are two-way because the pipeline did not curate directions.

- H(+) + beta-D-glucose 6-phosphate(2-) + ADP <-> ATP + D-glucopyranose in the intracellular. ATP:D-glucose 6-phosphotransferase (EC 2.7.1.1, 2.7.1.2), encoded by tll1495 or tlr2355.
- H2O + 1D-myo-inositol 3-phosphate(2-) <-> myo-inositol + phosphate in the intracellular. 1D-myo-Inositol 3-phosphate phosphohydrolase (EC 3.1.3.25), encoded by tlr1657 or tlr2119.
- H(+) + dTDP-4-dehydro-6-deoxy-L-mannose(2-) + NADPH <-> NADP(+) + dTDP-6-deoxy-beta-L-mannose in the intracellular. dTDP-6-deoxy-L-talose:NADP+ 4-oxidoreductase (EC 1.1.1.133, 1.1.1.134), encoded by tlr0951.
- dTDP-4-dehydro-6-deoxy-L-mannose(2-) <-> dTDP-4-dehydro-6-deoxy-alpha-D-glucose in the intracellular. dTDP-4-dehydro-6-deoxy-D-glucose 3,5-epimerase (EC 5.1.3.13), encoded by tll0456.
- H2O + dTDP-4-dehydro-6-deoxy-alpha-D-glucose <-> dTDP-alpha-D-glucose in the intracellular. dTDPglucose 4,6-hydro-lyase (EC 4.2.1.46), encoded by tll0458 or tll0665.
- H(+) + diphosphate(3-) + dTDP-alpha-D-glucose <-> H(+) + dTTP(3-) + alpha-D-glucose 1-phosphate(2-) in the intracellular. dTTP:alpha-D-glucose-1-phosphate thymidylyltransferase (EC 2.7.7.24, 2.7.7.33), encoded by tll0457.
- beta-D-glucose 6-phosphate(2-) <-> alpha-D-glucose 1-phosphate(2-) in the intracellular. alpha-D-Glucose 1-phosphate 1,6-phosphomutase (EC 5.4.2.2, 5.4.2.5), encoded by tlr1976.

Subsystem: Streptomycin biosynthesis